Galactose metabolism in Streptococcus parauberis (strain KCTC 11537)
Subsystem of Path2Models BMID000000141597, a genome-scale metabolic model of Streptococcus parauberis (strain KCTC 11537). It holds 23 reactions and 35 genes.
The model assigns no subsystems; reactions are grouped by the KEGG pathway of their KEGG reaction, so a group may be only a fragment of its pathway. Arrows are two-way because the pipeline did not curate directions.

1. alpha-D-Glucose 1-phosphate 1,6-phosphomutase (MNXR34277_i), EC 5.4.2.10, 5.4.2.2, 5.4.2.5, 5.4.2.6, 5.4.2.8
   alpha-D-glucose 6-phosphate(2-) <-> alpha-D-glucose 1-phosphate(2-)  (intracellular)
   Genes: STP_0782 or MetaCyc_GHCN_816_MONOMER

2. UTP:alpha-D-glucose-1-phosphate uridylyltransferase (MNXR37123_i), EC 2.7.7.9
   H(+) + diphosphate(3-) + UDP-D-glucose(2-) <-> H(+) + UTP (3-) + alpha-D-glucose 1-phosphate(2-)  (intracellular)
   Genes: STP_1711 or MetaCyc_GHCN_1776_MONOMER

3. UDP-glucose:alpha-D-galactose-1-phosphate uridylyltransferase (MNXR56013_i), EC 2.7.7.12
   alpha-D-galactose 1-phosphate(2-) + UDP-D-glucose(2-) <-> alpha-D-glucose 1-phosphate(2-) + UDP-alpha-D-galactose  (intracellular)
   Genes: STP_1489 or MetaCyc_GHCN_1553_MONOMER

4. UDP-glucose 4-epimerase (MNXR55998_i), EC 5.1.3.2
   UDP-D-glucose(2-) <-> UDP-alpha-D-galactose  (intracellular)
   Genes: STP_1488 or MetaCyc_GHCN_1552_MONOMER

5. UTP:alpha-D-galactose-1-phosphate uridylyltransferase (MNXR55540_i), EC 2.7.7.10
   H(+) + diphosphate(3-) + UDP-alpha-D-galactose <-> H(+) + UTP (3-) + alpha-D-galactose 1-phosphate(2-)  (intracellular)
   Genes: STP_1489

6. ATP:D-galactose 1-phosphotransferase (MNXR32659_i), EC 2.7.1.6
   H(+) + alpha-D-galactose 1-phosphate(2-) + ADP <-> ATP + D-galactopyranose  (intracellular)
   Genes: STP_1490

7. Galactan galactohydrolase (MNXR59222_i), EC 3.2.1.23
   H2O + galactan <-> galactan + D-galactopyranose  (intracellular)
   Genes: STP_0444

8. UTP:D-Tagatose 6-phosphate 1-phosphotransferase (MNXR59464_i), EC 2.7.1.11
   2 H(+) + D-tagatose 1,6-bisphosphate + UDP <-> UTP (3-) + D-tagatofuranose 6-phosphate(2-)  (intracellular)
   Genes: STP_0833 or STP_0247 or STP_0441

9. ATP:D-tagatose-6-phosphate 1-phosphotransferase (MNXR4173_i), EC 2.7.1.11, 2.7.1.144, 2.7.1.145, 2.7.1.56
   H(+) + D-tagatose 1,6-bisphosphate + ADP <-> ATP + D-tagatofuranose 6-phosphate(2-)  (intracellular)
   Genes: STP_0247 or STP_0441 or STP_0833 or MetaCyc_GHCN_280_MONOMER or MetaCyc_GHCN_474_MONOMER

10. CTP:D-Tagatose 6-phosphate 1-phosphotransferase (MNXR59463_i), EC 2.7.1.11
   2 H(+) + D-tagatose 1,6-bisphosphate + CDP <-> CTP(3-) + D-tagatofuranose 6-phosphate(2-)  (intracellular)
   Genes: STP_0833 or STP_0247 or STP_0441

11. ITP:D-Tagatose 6-phosphate 1-phosphotransferase (MNXR59465_i), EC 2.7.1.11
   2 H(+) + D-tagatose 1,6-bisphosphate + IDP <-> ITP(3-) + D-tagatofuranose 6-phosphate(2-)  (intracellular)
   Genes: STP_0833 or STP_0247 or STP_0441

12. D-Galactose 6-phosphate ketol-isomerase (MNXR55526_i), EC 5.3.1.26
   D-tagatofuranose 6-phosphate(2-) <-> D-galactose 6-phosphate  (intracellular)
   Genes: STP_0245 or STP_0246 or MetaCyc_GHCN_278_MONOMER or MetaCyc_GHCN_279_MONOMER

13. Lactose 6-phosphate 6-phosphogalactohydrolase (MNXR59466_i), EC 3.2.1.85
   H2O + lactose 6-phosphate <-> beta-D-glucose + D-galactose 6-phosphate  (intracellular)
   Genes: MetaCyc_GHCN_709_MONOMER

14. UDP-D-galactopyranose furanomutase (MNXR55999_i), EC 5.4.99.9
   UDP-alpha-D-galactose <-> UDP-alpha-D-galactofuranose  (intracellular)

15. ATP:alpha-D-glucose 6-phosphotransferase (MNXR14890_i), EC 2.7.1.1, 2.7.1.2
   H(+) + alpha-D-glucose 6-phosphate(2-) + ADP <-> ATP + alpha-D-glucose  (intracellular)
   Genes: STP_1133

16. alpha-D-Glucose 6-phosphate phosphohydrolase (MNXR14892_i), EC 3.1.3.9
   H2O + alpha-D-glucose 6-phosphate(2-) <-> phosphate + alpha-D-glucose  (intracellular)
   Genes: STP_1133

17. Protein-N(pai)-phosphohistidine:sugar N(pai)-phosphotransferase (MNXR16200_i), EC 2.7.1.69
   2 H(+) + galactitol 1-phosphate + Protein histidine <-> galactitol + Protein N(pi)-phospho-L-histidine  (intracellular)
   Genes: STP_0242 or STP_0243 or STP_0244

18. Protein-N(pai)-phosphohistidine:N-Acetyl-D-galactosamine N(pai)-phosphotransferase (MNXR60756_i), EC 2.7.1.69
   2 H(+) + Protein histidine + N-acetyl-D-galactosamine 6-phosphate <-> N-acetyl-D-galactosamine + Protein N(pi)-phospho-L-histidine  (intracellular)
   Genes: STP_1169 or STP_1170 or STP_1171 or STP_1173 or STP_1517

19. Protein-N(pai)-phosphohistidine:D-Galactosamine N(pai)-phosphotransferase (MNXR60757_i), EC 2.7.1.69
   2 H(+) + D-galactosamine 6-phosphate + Protein histidine <-> Protein N(pi)-phospho-L-histidine + D-Chondrosamine  (intracellular)
   Genes: STP_1173 or STP_1517

20. D-tagatose 1,6-bisphosphate D-glyceraldehyde-3-phosphate-lyase (glycerone-phosphate-forming) (MNXR5031_i), EC 4.1.2.40
   D-tagatose 1,6-bisphosphate <-> D-glyceraldehyde 3-phosphate + glycerone phosphate  (intracellular)
   Genes: STP_0248 or MetaCyc_GHCN_281_MONOMER or MetaCyc_GHCN_475_MONOMER

21. Stachyose fructohydrolase (MNXR59507_i), EC 3.2.1.26
   stachyose + H2O <-> beta-D-fructofuranose + manninotriose  (intracellular)
   Genes: STP_0125 or STP_0159

22. Raffinose fructohydrolase (MNXR55876_i), EC 3.2.1.26
   H2O + raffinose <-> melibiose + beta-D-fructofuranose  (intracellular)
   Genes: STP_0125 or STP_0159

23. N-acetyl-D-galactosamine 6-phosphate amidohydrolase (MNXR59797_i), EC 3.5.1.25
   H2O + N-acetyl-D-galactosamine 6-phosphate <-> acetate + D-galactosamine 6-phosphate  (intracellular)
   Genes: MetaCyc_GHCN_287_MONOMER